One subsystem of AGORA2 Staphylococcus aureus VH221, a genome-scale metabolic model of Staphylococcus aureus VH221, version 2.01: 5 reactions and 4 genes.

- H2O + Sucrose 6-phosphate → D-Fructose + D-Glucose 6-phosphate in the cytosol. beta-fructofuranosidase (EC 3.2.1.26), no gene assigned. MetaNetX MNXR82862.
- H2O + Maltose → 2 D-glucose in the cytosol. Alpha-Glucosidase (EC 3.2.1.20), encoded by G351_RS0102785. KEGG R00028; MetaNetX MNXR101350.
- H2O + Maltose 6-phosphate → D-Glucose 6-phosphate + D-glucose in the cytosol. maltose-6-phosphate hydrolase (EC 3.2.1.122), no gene assigned. MetaNetX MNXR93691.
- Acetyl-CoA + Maltose ⇌ Acetyl-maltose + CoA in the cytosol. maltose O-acetyltransferase (EC 2.3.1.79), encoded by G351_RS0108140 or G351_RS0113260. MetaNetX MNXR3392.
- H2O + alpha,alpha-Trehalose 6-phosphate → D-Glucose 6-phosphate + D-glucose in the cytosol. trehalose-6-phosphate hydrolase (EC 3.2.1.93), encoded by G351_RS0100190. MetaNetX MNXR93690.

Genes: G351_RS0102785, G351_RS0108140, G351_RS0113260, G351_RS0100190

Subsystem: Starch and sucrose metabolism